partial TCA cycle (obligate autotrophs) in an organism or community that the file does not name
Subsystem of filtered-Reactions.tbl (DriesClose/Validation-PaRMMoSaHN), a genome-scale metabolic model of an organism or community that the file does not name. It holds 15 reactions and 7 genes.

reaction | equation | compartment | EC | gene rule | PMID
acetyl-CoA:oxaloacetate C-acetyltransferase (thioester-hydrolysing) | H2O + Acetyl-CoA + Oxaloacetate => H+ + CoA + Citrate | cytosol | 2.3.3.3, 2.3.3.16, 2.3.3.1, 4.1.3.7 | BCPNCO_05135 | -
citrate hydroxymutase | Citrate <=> Isocitrate | cytosol | 4.2.1.3, 4.2.1.4 | BCPNCO_05140 or BCPNCO_16185 | -
isocitrate hydro-lyase (cis-aconitate-forming) | Isocitrate <=> H2O + cis-Aconitate | cytosol | 4.2.1.3, 4.2.1.4 | BCPNCO_05140 or BCPNCO_16185 | -
citrate hydro-lyase (cis-aconitate-forming) | Citrate <=> H2O + cis-Aconitate | cytosol | 4.2.1.3, 4.2.1.4 | BCPNCO_05140 or BCPNCO_16185 | -
isocitrate hydro-lyase (cis-aconitate-forming) | D-threo-Isocitric acid <=> H2O + cis-Aconitate | cytosol | 4.2.1.3, 4.2.1.4 | BCPNCO_05140 or BCPNCO_16185 | -
isocitrate hydro-lyase (cis-aconitate-forming) | D-erythro-Isocitric acid <=> H2O + cis-Aconitate | cytosol | 4.2.1.3, 4.2.1.4 | BCPNCO_05140 or BCPNCO_16185 | -
citrate hydroxymutase | Citrate <=> D-threo-Isocitric acid | cytosol | 4.2.1.3, 4.2.1.4 | BCPNCO_05140 or BCPNCO_16185 | -
citrate hydroxymutase | Citrate <=> D-erythro-Isocitric acid | cytosol | 4.2.1.3, 4.2.1.4 | BCPNCO_05140 or BCPNCO_16185 | -
(S)-malate hydro-lyase (fumarate-forming) | L-Malate <=> H2O + Fumarate | cytosol | 4.2.1.2 | BCPNCO_01520 or BCPNCO_08550 | -
fumarate reductase | Fumarate + Menaquinol 8 => Succinate + Menaquinone 8 | cytosol | 1.3.5.1 | BCPNCO_05405 or BCPNCO_05410 | -
fumarate reductase complex (i.e. FRD, involved in anaerobic respiration, repressed in aerobic respiration) | Succinate + Ubiquinone-8 => Fumarate + Ubiquinol-8 | cytosol | 1.3.5.1 | BCPNCO_05405 or BCPNCO_05410 | -
fumarate reductase | Fumarate + 2-Demethylmenaquinol 8 => Succinate + 2-Demethylmenaquinone 8 | cytosol | 1.3.5.1 | BCPNCO_05405 or BCPNCO_05410 | -
Succinic dehydrogenase | Succinate + Ubiquinone-6 => Fumarate + Ubiquinol-6 | cytosol | 1.3.5.1 | BCPNCO_05405 or BCPNCO_05410 | -
succinate dehydrogenase (menaquinol 7:0 proton) | Fumarate [cytosol] + mql7 [extracellular space] <=> Succinate [cytosol] + Menaquinone 7 [extracellular space] | several | 1.3.5.1 | BCPNCO_05405 or BCPNCO_05410 | -
succinate dehydrogenase (methylmenaquinol 7: 0proton) | Fumarate [cytosol] + methymenaquinol 7 [extracellular space] => Succinate [cytosol] + methylmenaquinone 7 [extracellular space] | several | 1.3.5.1 | BCPNCO_05405 or BCPNCO_05410 | -

Genes: BCPNCO_05135, BCPNCO_01520, BCPNCO_08550, BCPNCO_05140, BCPNCO_16185, BCPNCO_05405, BCPNCO_05410